Cardiolipin Biosynthesis CL(8:0/8:0/16:0/19:0) (SMP0345825)

Organism: Mus musculus
Category: Metabolite Pathway / Metabolic

Reactions among these elements:
1. Dihydroxyacetone phosphate + NADH => Glycerol 3-phosphate + NAD; catalysed by Glycerol-3-phosphate dehydrogenase [NAD(+)], cytoplasmic (Gpd1)
2. Octanoyl-CoA + Glycerol 3-phosphate => Coenzyme A + LysoPA(8:0/0:0); catalysed by Glycerol-3-phosphate acyltransferase (Gpam)
3. LysoPA(8:0/0:0) + Octanoyl-CoA => Coenzyme A + PA(8:0/8:0); catalysed by 1-Acyl-sn-glycerol-3-phosphate acyltransferase epsilon

Proteins:
Glycerol-3-phosphate dehydrogenase [NAD(+)], cytoplasmic (Gpd1, P13707); Glycerol-3-phosphate dehydrogenase [NAD(+)], cytoplasmic (Gpd1, Q5DTS5); 1-Acyl-sn-glycerol-3-phosphate acyltransferase epsilon (Agpat5, Q9D1E8); 1-acyl-sn-glycerol-3-phosphate acyltransferase epsilon (Agpat5, Q8CGN6); Phosphatidate cytidylyltransferase 2 (Cds2, Q99L43); Phosphatidate cytidylyltransferase 2 (Cds2, Q6NSU1); CDP-diacylglycerol--glycerol-3-phosphate 3-phosphatidyltransferase, mitochondrial (Pgs1, Q8BHF7); CDP-diacylglycerol--glycerol-3-phosphate 3-phosphatidyltransferase, mitochondrial (Pgs1, Q8R4R7); Phosphatidylglycerophosphatase and protein-tyrosine phosphatase 1 (Ptpmt1, Q66GT5); Phosphatidylglycerophosphatase and protein-tyrosine phosphatase 1 (Ptpmt1, Q9D622); Glycerol-3-phosphate acyltransferase; Cardiolipin synthase

Genes in the diagram:
Gpam, Crls1

Metabolites:
Coenzyme A; Cytidine monophosphate; Cytidine triphosphate; Dihydroxyacetone phosphate; Glycerol 3-phosphate; Hydrogen Ion; LysoPA(8:0/0:0); NAD; NADH; Octanoyl-CoA; PA(8:0/8:0); PG(16:0/16:0); Phosphate; Pyrophosphate; Water

Summary:
Cardiolipin (CL) is an important component of the inner mitochondrial membrane where it constitutes about 20% of the total lipid composition. It is essential for the optimal function of numerous enzymes that are involved in mitochondrial energy metabolism (Wikipedia). Cardiolipin biosynthesis occurs mainly in the mitochondria, but there also exists an alternative synthesis route for CDP-diacylglycerol that takes place in the endoplasmic reticulum. This second route may supplement this pathway. All membrane-localized enzymes are coloured dark green in the image. First, dihydroxyacetone phosphate (or glycerone phosphate) from glycolysis is used by the cytosolic enzyme glycerol-3-phosphate dehydrogenase [NAD(+)] to synthesize sn-glycerol 3-phosphate. Second, the mitochondrial outer membrane enzyme glycerol-3-phosphate acyltransferase esterifies an acyl-group to the sn-1 position of sn-glycerol 3-phosphate to form 1-acyl-sn-glycerol 3-phosphate (lysophosphatidic acid or LPA). Third, the enzyme 1-acyl-sn-glycerol-3-phosphate acyltransferase converts LPA into phosphatidic acid (PA or 1,2-diacyl-sn-glycerol 3-phosphate) by esterifying an acyl-group to the sn-2 position of the glycerol backbone. PA is then transferred to the inner mitochondrial membrane to continue cardiolipin synthesis. Fourth, magnesium-dependent phosphatidate cytidylyltransferase catalyzes the conversion of PA into CDP-diacylglycerol. Fifth, CDP-diacylglycerol--glycerol-3-phosphate 3-phosphatidyltransferase synthesizes phosphatidylglycerophosphate (PGP). Sixth, phosphatidylglycerophosphatase and protein-tyrosine phosphatase dephosphorylates PGP to form phosphatidylglycerol (PG). Last, cardiolipin synthase catalyzes the synthesis of cardiolipin by transferring a phosphatidyl group from a second CDP-diacylglycerol to PG. It requires a divalent metal cation cofactor.

References:
PMID 3027100, PMID 3755721, PMID 3015943, PMID 1721057, PMID 16682971, PMID 16141072